Pyruvate metabolism rn00630 Glyoxylate and dicarboxylate metabolism rn01100 Metabolic pathways rn01110 Biosynthesis of secondary metabolites rn01120 Microbial metabolism in diverse environments rn01200 Carbon metabolism MODULE M00012 Glyoxylate cycle in an organism or community that the file does not name
Subsystem of model_with_databases_subs (diCenzo-Lab/011_2023_Soybean_FBA), a genome-scale metabolic model of an organism or community that the file does not name. It holds 4 reactions and 8 genes.

1. Leave R MALSYN-RXN x (Leave_MNXR101347_x)
   Leave_ACETYL-COA + Leave_GLYOX + Leave_WATER -> Leave_CO-A + Leave_MAL + Leave_PROTON  (compartment x)
   Genes: Leave_GN7V-46910 or Leave_GN7V-47551 or Leave_GN7V-62364
   Rhea 18181; KEGG R00472

2. Root R MALSYN-RXN x (Root_MNXR101347_x)
   Root_ACETYL-COA + Root_GLYOX + Root_WATER -> Root_CO-A + Root_MAL + Root_PROTON  (compartment x)
   Genes: Root_GN7V-46910 or Root_GN7V-47551 or Root_GN7V-62364
   Rhea 18181; KEGG R00472

3. Nodule R MALSYN-RXN x (Nodule_MNXR101347_x)
   Nodule_ACETYL-COA + Nodule_GLYOX + Nodule_MNXM2 -> Nodule_CO-A + Nodule_MNXM1 + Nodule_MNXM98  (compartment x)
   Genes: Nodule_GN7V-47551
   Rhea 18181; KEGG R00472

4. Bacteroid_MALS (Bacteroid_MNXR101347)
   Bacteroid_accoa + Bacteroid_glx + Bacteroid_h2o <-> Bacteroid_coa + Bacteroid_h + Bacteroid mal L  (cytosol)
   Genes: Bacteroid_bll1474
   Rhea 18181; KEGG R00472